AGORA2 Enterococcus faecium E1071: Folate metabolism
Organism: Enterococcus faecium E1071
22 reactions and 27 genes.

reaction | equation | compartment | EC | gene rule | PMID
5MTHFGLUNFT: 5-Formyltetrahydrofolate:L-glutamate N-formiminotransferase | 5-formyltetrahydrofolate(2-) + L-glutamate <-> H+ + N-Formyl-L-glutamate + 5,6,7,8-Tetrahydrofolate | cytosol | - | WP_002287372.1 or EFME1071_RS16100 | -
DHFR: Dihydrofolate Reductase | 7,8-Dihydrofolate + H+ + NADPH <-> NADP+ + 5,6,7,8-Tetrahydrofolate | cytosol | 1.5.1.3 | 535205.4.229_12.peg or 535205.4.76_12.peg or 535205.4.799_12.peg | -
FPGS_tm: TetrahydrofolateL-glutamate gamma-ligase (ADP-forming) | ATP + L-glutamate + 5,6,7,8-Tetrahydrofolate -> ADP + H+ + phosphate + Tetrahydrofolyl-[Glu](2) | cytosol | 6.3.2.17 | 535205.4.386_11_19.peg | -
FTHFL: Formate-Tetrahydrofolate Ligase | ATP + Formate + 5,6,7,8-Tetrahydrofolate -> 10-Formyltetrahydrofolate + ADP + phosphate | cytosol | 6.3.2.17 | EFME1071_RS14945 or E6A31_RS06310 | -
FPGS7: Folylpolyglutamate Synthetase (10Fthf) | 10-Formyltetrahydrofolate + ATP + 4 L-glutamate -> 10-formyltetrahydrofolate-[Glu](5) + ADP + 3 H2O + H+ + phosphate | cytosol | 6.3.2.17 | EFME1071_RS05545 and EFME1071_RS05545 | -
MTHFC: Methenyltetrahydrofolate Cyclohydrolase | H2O + 5,10-Methenyltetrahydrofolate <-> 10-Formyltetrahydrofolate + H+ | cytosol | 3.5.4.9 | (E6A31_RS06310 or EFME1071_RS14945) or (EFME1071_RS08750 and EFME1071_RS08750) | -
GLUFORT: Glutamate formiminotransferase (EC 2.1.2.5) @ Glutamate formyltransferase | 5-Formiminotetrahydrofolate + L-glutamate <-> N-Formimidoyl-L-glutamate + H+ + 5,6,7,8-Tetrahydrofolate | cytosol | 2.1.2.5 | EFME1071_RS16100 or WP_002287372.1 | -
GLYCL: Glycine Cleavage System | Glycine + NAD+ + 5,6,7,8-Tetrahydrofolate -> CO2 + 5,10-Methylenetetrahydrofolate + NADH + Ammonium | cytosol | 2.1.2.10 | EFME1071_RS13655 or WP_002288010.1 | -
METFR: methylenetetrahydrofolate reductase NADPH2 | 5-Methyltetrahydrofolate + NADP+ <-> 2 H+ + 5,10-Methylenetetrahydrofolate + NADPH | cytosol | 1.5.1.20 | - | -
MTHFD: Methylenetetrahydrofolate Dehydrogenase (NADP) | 5,10-Methylenetetrahydrofolate + NADP+ <-> 5,10-Methenyltetrahydrofolate + NADPH | cytosol | 1.5.1.5 | EFME1071_RS08750 and EFME1071_RS08750 | -
FOMETR: aminomethyltransferase | 5-formyltetrahydrofolate(2-) + H+ <-> H2O + 5,10-Methenyltetrahydrofolate | cytosol | - | EFME1071_RS13655 or WP_002288010.1 | -
THFHL: rxn03005 | N2-Formyl-N1-(5-phospho-D-ribosyl)glycinamide + 2 H+ + 5,6,7,8-Tetrahydrofolate <-> N1-(5-Phospho-D-ribosyl)glycinamide + H2O + 5,10-Methenyltetrahydrofolate | cytosol | - | WP_002288010.1 or EFME1071_RS13655 | -
AKP1: alkaline phosphatase (Dihydroneopterin) | 7,8-dihydroneopterin 3-triphosphate(4-) + 3 H2O -> Dihydroneopterin + 2 H+ + 3 phosphate | cytosol | 3.1.3.1 | E6A31_RS02715 or WP_002293938.1 | -
DAPMDH: Meso-diaminopimelate D-dehydrogenase | meso-2,6-Diaminoheptanedioate + H2O + NADP+ <-> H+ + L-2-Amino-6-oxopimelate + NADPH + Ammonium | cytosol | 1.4.1.16 | 535205.4.721.peg | -
DHPS: dihydropteroate synthase | 2-Amino-4-hydroxy-6-hydroxymethyl-7,8-dihydropteridine + 4-Aminobenzoate -> Dihydropteroate + H2O | cytosol | 2.5.1.15 | WP_002295215.1 | -
DHFS: dihydrofolate synthase | ATP + Dihydropteroate + L-glutamate -> ADP + 7,8-Dihydrofolate + H+ + phosphate | cytosol | 6.3.2.12 | 535205.4.386_11_19.peg | -
DHFOR2: dihydrofolate reductase | 7,8-Dihydrofolate + NADP+ <-> Folate + NADPH | cytosol | 1.5.1.3 | EFME1071_RS04735 or WP_002293908.1 or EFME1071_RS03975 or WP_002288392.1 or EFME1071_RS07640 or WP_002293712.1 | -
FTHFCL: 5-Formethyltetrahydrofolate Cyclo-Ligase | 5-formyltetrahydrofolate(2-) + ATP -> ADP + 5,10-Methenyltetrahydrofolate + phosphate | cytosol | 6.3.3.2 | EFME1071_RS04710 or E6A31_RS08000 | -
r0120: GTP 7, 8-8, 9-Dihydrolase | GTP + H2O -> Formamidopyrimidine nucleoside triphosphate | cytosol | 3.5.4.16 | EFME1071_RS12350 or (ade or EFME1071_RS03705) | -
r0775: Formamidopyrimidine Nucleoside Triphosphate 7, 8-8, 9-Dihydrolase | Formamidopyrimidine nucleoside triphosphate + H2O -> 2,5-Diaminopyrimidine nucleoside triphosphate + Formate + H+ | cytosol | 3.5.4.16 | EFME1071_RS12350 or (EFME1071_RS03705 or ade) | -
r0777: GTP 7, 8-8, 9-Dihydrolase | 2,5-Diaminopyrimidine nucleoside triphosphate -> 2,5-Diamino-6-(5-triphosphoryl-3,4-trihydroxy-2-oxopentyl)- amino-4-oxopyrimidine | cytosol | 3.5.4.16 | EFME1071_RS12350 or (EFME1071_RS03705 or ade) | -
r0708: 2-Amino-4-Hydroxy-6- (Erythro-1, 2, 3-Trihydroxypropyl) Dihydropteridine Triphosphate 7, 8-8, 9-Dihydrolase | 7,8-dihydroneopterin 3-triphosphate(4-) + H2O -> 2,5-Diamino-6-(5-triphosphoryl-3,4-trihydroxy-2-oxopentyl)- amino-4-oxopyrimidine | cytosol | 3.5.4.16 | EFME1071_RS12350 or (ade or EFME1071_RS03705) | -